1118054.3 (emmamglass/ProbioticsAndWomensHealth), a genome-scale metabolic model of Brevibacillus massiliensis: subsystems with one or two reactions
The model file names no subsystems; reactions are grouped by the subsystem or pathway that their identifiers have in BiGG, VMH, KEGG or MetaCyc, so a group may be only a fragment of its pathway.
Gene identifiers with a prefix, such as blr:BRLA_c004400, appear to be sequence matches in KEGG and can belong to other species.

molybdenum cofactor biosynthesis
1. ATP:molybdopterin adenylyltransferase (rxn16574_c), EC 2.7.7.75
   Molybdopterin + ATP <=> 5'-O-{[({[(5aR,8R,9aR)-2-amino-4-oxo-6-sulfanyl-7-sulfido-3,5,5a,8,9a,10-hexahydro-4H-pyrano[3,2-g]pteridin-8-yl]methoxy}phosphinato)oxy]phosphinato}adenosine + PPi  (cytosol)
   Genes: blr:BRLA_c004400 or blr:BRLA_c011010
2. Adenylyl-Molybdopterin:Molybdate Molybdate Transferase (Amp-Forming) (rxn16583_c), EC 2.10.1.1
   Molybdate + H+ + 5'-O-{[({[(5aR,8R,9aR)-2-amino-4-oxo-6-sulfanyl-7-sulfido-3,5,5a,8,9a,10-hexahydro-4H-pyrano[3,2-g]pteridin-8-yl]methoxy}phosphinato)oxy]phosphinato}adenosine <=> Mo-molybdopterin + H2O + AMP  (cytosol)
   Genes: sfu:Sfum_0615 or pnp:IJ22_26190 or lxl:KDY119_02433 or fpl:Ferp_1948 or mmaa:FR932_13980 or dde:Dde_3228 or swo:Swol_0801 or aai:AARI_04680 or dsa:Desal_3184 or iva:Isova_2221 or bfm:BP422_01030

beta-alanine biosynthesis II
1. Propionate--Coa Ligase (rxn28089_c), EC 6.2.1.1, 6.2.1.17
   ATP + CoA + Propionate => PPi + AMP + H+ + Propionyl-CoA  (cytosol)
   Genes: msv:Mesil_1587 or bfm:BP422_08170 or tsc:TSC_c07440 or mhd:Marky_1817 or anx:ACH33_05930 or rch:RUM_09930 or ntr:B0W44_06350 or bagr:BA6348_18520

vancomycin resistance I
1. D-Alanine:(R)-Lactate Ligase (Adp-Forming) (rxn16431_c), EC 6.1.2.1
   D-Alanine + ATP + D-Lactate <=> (2R)-2-(D-Alanyloxy)propanoic acid + ADP + Phosphate  (cytosol)
   Genes: carg:RSJ17_20565

glycerol degradation V
1. Phosphoenolpyruvate:glycerone phosphotransferase (rxn00745_c), EC 2.7.1.121
   Glycerone + Phosphoenolpyruvate => Pyruvate + Glycerone-phosphate  (cytosol)
   Genes: six:BSY16_5148 or alf:CFBP5473_16445 or aua:M673_19535 or tpro:Ga0080559_TMP3676 or pnp:IJ22_29820 or plap:EAO79_14435 or psub:Pelsub_P1005 or mant:BHD05_11420 or arf:AR1Y2_0260 or pnp:IJ22_29810 or vbr:A6E01_08975

cyanate degradation
1. Carbonic acid hydro-lyase (rxn37640_c), EC 4.2.1.1
   H+ + H2CO3 <=> H2O + CO2  (cytosol)
   Genes: azq:G3580_02265 or asip:AQUSIP_11000 or bty:Btoyo_2035

Biosynthesis of unsaturated fatty acids
1. rxn07573 (rxn07573_c), EC 1.1.1.-
   3-Oxostearoyl-CoA + NADPH + H+ <=> 3-Hydroxystearoyl-CoA + NADP  (cytosol)
   Genes: oca:OCAR_7097 or rqi:C1M55_28485 or bagr:BA6348_12985 or mbas:ALGA_3751 or sri:SELR_07320 or bbe:BBR47_56470 or tvu:AB849_000370 or dwd:DSCW_59060 or bgg:CFK41_03320 or cthm:CFE_0983 or bpum:BW16_06695 or dwd:DSCW_59070 or smy:BJP26_09430 or chrs:EAG08_04425 or pmar:B0X71_18395 or pay:PAU_02901 or sli:Slin_1373 or aad:TC41_0198 or svc:STVA_50930 or bagr:BA6348_13590

Biosynthesis of type II polyketide products
1. R09354 (rxn16195_c)
   Plicamycin => 4'-keto-mithramycin + 2 H+  (cytosol)
   Genes: ag:CAK50787

Aminoacyl-tRNA biosynthesis
1. Glu-Trna(Gln):L-Glutamine Amido-Ligase(Adp-Forming) (rxn10534_c), EC 6.3.5.7
   Glu-tRNA(Gln) + H2O + ATP + L-Glutamine <=> Gln-tRNA(Gln) + ADP + Phosphate + L-Glutamate + H+  (cytosol)
   Genes: bbe:BBR47_06930 or bagr:BA6348_25320 or bfd:NCTC4823_01104 or bagr:BA6348_25315
2. Asp-tRNA(Asn):L-glutamine amido-ligase (ADP-forming) (rxn11595_c), EC 6.3.5.6
   Asn-tRNA(Asn) + ADP + Phosphate + L-Glutamate + 2 H+ <=> Asp-tRNA(Asn) + H2O + ATP + L-Glutamine  (cytosol)
   Genes: bbe:BBR47_06930 or bagr:BA6348_25320 or bfd:NCTC4823_01104 or bagr:BA6348_25315

acetyl-CoA fermentation to butanoate II
1. (S)-3-Hydroxybutanoyl-CoA:NADP+ oxidoreductase (rxn03861_c), EC 1.1.1.157, 1.1.1.36
   3-Hydroxybutanoyl-CoA + NADP <=> Acetoacetyl-CoA + NADPH + H+  (cytosol)
   Genes: bbe:BBR47_49990 or pbut:DTO10_22130 or pnp:IJ22_14500 or pnp:IJ22_33210 or bagr:BA6348_04775 or bon:A361_14590 or bagr:BA6348_06480 or pnp:IJ22_33200 or mbd:MEBOL_007220

Carbon fixation in photosynthetic organisms
1. Transketolase, Putative (rxn31366_c), EC 2.2.1.1
   D-fructose-6-phosphate + Glyceraldehyde3-phosphate <=> D-Xylulose5-phosphate + D-Erythrose4-phosphate  (cytosol)
   Genes: tab:CIG75_19305 or apv:Apar_0129 or bagr:BA6348_09505
2. Sedoheptulose 1,7-Bisphosphate D-Glyceraldehyde-3-Phosphate-Lyase (rxn31868_c), EC 4.1.2.-, 4.1.2.13
   D-Erythrose4-phosphate + Glycerone-phosphate <=> Sedoheptulose 1,7-bisphosphate  (cytosol)
   Genes: bagr:BA6348_04835 or coh:EAV92_18885 or far:ABE41_017225

Tropane, piperidine and pyridine alkaloid biosynthesis
1. (S)-2-Amino-6-Oxohexanoate Hydro-Lyase (Spontaneous) (rxn01664_c), EC 1.4.1.18
   delta1-Piperideine-6-L-carboxylate + H2O + H+ <=> 2-Aminoadipate 6-semialdehyde  (cytosol)
   Genes: spsy:AZE41_10380 or anx:ACH33_08980 or sted:SPTER_40800
2. L-Lysine:NAD+ 6-oxidoreductase (deaminating) (rxn00309_c), EC 1.4.1.18
   L-Lysine + H2O + NAD <=> Allysine + NADH + NH3 + H+  (cytosol)
   Genes: spsy:AZE41_10380 or anx:ACH33_08980 or sted:SPTER_40800

Tetracycline biosynthesis
1. 6-methylpretetramide,NADPH:oxygen oxidoreductase (4-hydroxylating) (rxn14053_c), EC 1.14.-.-, 1.14.13.232
   6-Methylpretetramide + NADPH + O2 + H+ => 4-Hydroxy-6-methylpretetramide + H2O + NADP  (cytosol)
   Genes: sgs:AVL59_46200

Ethylbenzene degradation
1. R05506 (rxn33363_c), EC 2.3.1.-, 2.3.1.16
   Benzoyl acetyl-CoA + CoA <=> Benzoyl-CoA + Acetyl-CoA  (cytosol)
   Genes: tvu:AB849_000050 or bagr:BA6348_07000
2. Acetophenone: carbon-dioxide ligase (rxn32838_c), EC 6.4.1.-, 6.4.1.8
   Benzoyl acetate + H+ => Acetophenone + CO2  (cytosol)
   Genes: eba:c1A200

enterobacterial common antigen biosynthesis
1. Udp-N-Acetyl-D-Glucosamine:Undecaprenyl-Phosphate N-Acetyl-D-Glucosamine Phosphotransferase (rxn08040_c), EC 2.7.8.33
   UDP-N-acetylglucosamine + Undecaprenylphosphate <=> Undecaprenyl diphospho N-acetyl-glucosamine + UMP  (cytosol)
   Genes: bbe:BBR47_54200 or blr:BRLA_c017190

Lipoic acid metabolism
1. ATP:lipoate adenylyltransferase (rxn15699_c), EC 2.7.7.63
   (R)-Lipoic acid + ATP => PPi + Lipoyl-AMP  (cytosol)
   Genes: sth:STH1918 or pbor:BSF38_04413 or bagr:BA6348_08035 or vah:G7081_01100
2. rxn07585 (rxn07585_c), EC 2.7.7.63
   Lipoyl-AMP + Apoprotein <=> Protein N6-(lipoyl)lysine + AMP + 2 H+  (cytosol)
   Genes: sth:STH1918 or pbor:BSF38_04413 or bagr:BA6348_08035 or vah:G7081_01100

Polycyclic aromatic hydrocarbon degradation
1. 1-Hydroxy-2-Naphthoate,Nadh:Oxygen Oxidoreductase (2-Hydroxylating, Decarboxylating) (rxn03906_c), EC 1.14.13.1, 1.14.13.135
   1-Hydroxy-2-naphthoate + NADH + O2 + 2 H+ => 1,2-Naphthalenediol + H2O + NAD + CO2  (cytosol)
   Genes: plul:FOB45_03905
2. rxn06984 (rxn06984_c), EC 1.13.11.-
   Phenanthrene + NADH + O2 + H+ => (+)-cis-3,4-Dihydrophenanthrene-3,4-diol + NAD  (cytosol)
   Genes: mva:Mvan_0488

Ether lipid metabolism
1. R07385 (rxn33140_c), EC 3.1.4.4
   Plasmenylethanolamine + H2O <=> 2-Acyl-1-(1-alkenyl)-sn-glycero-3-phosphate + H+ + Aminoethanol  (cytosol)
   Genes: kcr:Kcr_0268

D-Arginine and D-ornithine metabolism
1. D-Arginine:2-oxoglutarate aminotransferase (rxn06281_c), EC 2.6.1.21
   D-Arginine + 2-Oxo acid <=> 2-Oxo-5-guanidinopentanoate + D-Amino acid  (cytosol)
   Genes: bagr:BA6348_17580 or apak:AP3564_11335
2. D-Ornithine:2-oxoglutarate aminotransferase (rxn06168_c), EC 2.6.1.21
   D-Ornithine + 2-Oxo acid <=> 2-Oxo-5-aminovalerate + D-Amino acid  (cytosol)
   Genes: bagr:BA6348_17580 or apak:AP3564_11335

pyruvate fermentation to acetate and lactate I
1. Pyruvate Dehydrogenase (rxn30418_c), EC 1.2.1.-, 1.2.1.M10, 1.2.4.1
   NAD + CoA + Pyruvate <=> NADH + CO2 + Acetyl-CoA  (cytosol)
   Genes: bagr:BA6348_03500 or bagr:BA6348_13940 or bfm:BP422_11595 or anx:ACH33_03880 or bbe:BBR47_32980 or smf:Smon_1217 or blr:BRLA_c019050 or smf:Smon_1218 or bbe:BBR47_23680 or ppd:Ppro_1027 or bagr:BA6348_13945

citrate lyase activation
1. Atp:3'-Dephospho-Coa 5-Triphosphoribosyltransferase (rxn09320_c), EC 2.4.2.52, 2.7.8.25
   ATP + Dephospho-CoA <=> 2'-(5''-triphosphoribosyl)-3'-dephospho-CoA + Adenine  (cytosol)
   Genes: auh:AWM75_07060 or bkw:BkAM31D_07965

Bisphenol degradation
1. 2,4'-dihydroxyacetophenone oxidoreductase (C-C-bond-cleaving) (rxn00968_c), EC 1.13.11.41
   Resacetophenone + O2 => Formate + 2 H+ + 4-Hydroxybenzoate  (cytosol)
   Genes: pnp:IJ22_46380

4-hydroxyphenylacetate degradation
1. 4-Hydroxy-2-Oxo-Heptandioate Succinate Semialdehyde-Lyase (Pyruvate-Forming) (rxn01202_c), EC 4.1.2.-, 4.1.2.52
   4-Hydroxy-2-ketopimelate <=> Pyruvate + 4-Oxobutanoate  (cytosol)
   Genes: tfr:BR63_10030 or cace:CACET_c06550

Retinol metabolism
1. Retinol Dehydrogenase (rxn32074_c), EC 1.1.1.1, 1.1.1.105
   Retinol + NAD <=> Retinal + NADH + H+  (cytosol)
   Genes: bagr:BA6348_08120 or rle:pRL120602 or pasa:BAOM_1983 or reh:H16_B1699 or rpc:RPC_2974 or bbe:BBR47_08010 or roh:FIU89_04815

S-methyl-5'-thioadenosine degradation III
1. S-Methyl-5'-Thioadenosine Amidohydrolase (rxn16503_c), EC 3.5.4.31
   5-Methylthioadenosine + H2O + H+ <=> 5'-Deoxy-5'-methylthioinosine + NH3  (cytosol)
   Genes: srub:C2R22_03420 or bos:BSY19_2445 or barc:AOA65_0527 or bfm:BP422_07760

Sesquiterpenoid and triterpenoid biosynthesis
1. squalene mutase (cyclizing) (rxn05071_c), EC 4.2.1.129
   Supraene + H2O => 22-Hopanol  (cytosol)
   Genes: kal:KALB_4044 or pbor:BSF38_04488
2. squalene mutase (cyclizing) (rxn05070_c), EC 5.4.99.17
   Supraene => Diploptene  (cytosol)
   Genes: kal:KALB_4044 or pbor:BSF38_04488

lactose degradation II
1. 3-Ketolactose Hydrolase (rxn38162_c), EC 3.2.1.23
   3-Ketolactose + H2O <=> 3-Keto-beta-D-galactose + beta-D-Glucose  (cytosol)
   Genes: kpnk:BN49_2708

Sphingolipid metabolism
1. R06099 (rxn15402_c), EC 3.2.1.23
   LacCer + H2O <=> alpha-D-Galactose + Glucocerebroside  (cytosol)
   Genes: kpnk:BN49_2708
2. Sulfatide sulfohydrolase (rxn06798_c), EC 3.1.6.1, 3.1.6.8
   Sulfatide + H2O <=> Cerebroside + Sulfate + H+  (cytosol)
   Genes: vir:X953_15095 or brx:BH708_16510

superpathway of cytosolic glycolysis (plants), pyruvate dehydrogenase and TCA cycle
1. 2-Oxoglutarate dehydrogenase complex (rxn17745_c), EC 1.2.1.M9, 1.2.4.2, 1.8.1.4
   NAD + CoA + 2-Oxoglutarate <=> NADH + CO2 + Succinyl-CoA  (cytosol)
   Genes: bfm:BP422_11595 or anx:ACH33_03880 or las:CLIBASIA_04770 or bbe:BBR47_23680

Biosynthesis of ansamycins
1. rxn04442 (rxn04442_c), EC 5.3.1.-
   Kanosamine 6-phosphate <=> Aminofructose 6-phosphate  (cytosol)
   Genes: pow:IJ21_30500
2. 1-deoxy-1-imino-D-erythrose 4-phosphate synthase (rxn38499_c), EC 2.2.1.1
   Aminofructose 6-phosphate + ribose-5-phosphate <=> Iminoerythrose 4-phosphate + Sedoheptulose7-phosphate  (cytosol)
   Genes: tab:CIG75_19305 or apv:Apar_0129 or bagr:BA6348_09505

Primary bile acid biosynthesis
1. 3alpha,7alpha-dihydroxy-5beta-cholestanoyl-CoA 25-epimerase (rxn14274_c), EC 5.1.99.4
   (25R)-3alpha,7alpha-Dihydroxy-5beta-cholestanoyl-CoA <=> (25S)-3alpha,7alpha-Dihydroxy-5beta-cholestanoyl-CoA  (cytosol)
   Genes: far:ABE41_020115
2. 3alpha,7alpha,12alpha-trihydroxy-5beta-cholestan-26-oyl-CoA25-epimerase (rxn14311_c), EC 5.1.99.4
   (25R)-3alpha,7alpha,12alpha-Trihydroxy-5beta-cholestan-26-oyl-CoA <=> (25S)-3alpha,7alpha,12alpha-Trihydroxy-5beta-cholestan-26-oyl-CoA  (cytosol)
   Genes: far:ABE41_020115

staurosporine biosynthesis
1. S-adenosyl-L-methionine:3'-demethylstaurosporine O-methyltransferase (rxn04010_c), EC 2.1.1.139
   3'-Demethylstaurosporine + S-Adenosyl-L-methionine <=> Staurosporine + S-Adenosyl-homocysteine + H+  (cytosol)
   Genes: ag:BAC55218

trehalose degradation I (low osmolarity)
1. R06113 (rxn15074_c), EC 3.2.1.122, 3.2.1.93
   H2O + Trehalose 6-phosphate <=> beta-D-Glucose + beta-D-Glucose 6-phosphate  (cytosol)
   Genes: elp:P12B_c3817

Lipopolysaccharide biosynthesis
1. Udp-2,3-Bis(3-Hydroxytetradecanoyl)Glucosamine:2,3-Bis-(3-Hydroxytetradecanoyl)-Alpha-D-Glucosaminyl-1-Phosphate 2,3-Bis(3-Hydroxytetradecanoyl)-Glucosaminyltransferase (rxn03159_c), EC 2.4.1.182
   UDP-2,3-bis(3-hydroxytetradecanoyl)glucosamine + Lipid X <=> Lipid A disaccharide + UDP  (cytosol)
   Genes: bacc:BRDCF_p905
2. CTP:3-deoxy-D-manno-octulosonate cytidylyltransferase (rxn02405_c), EC 2.7.7.38
   KDO + CTP => CMP-KDO + PPi + H+  (cytosol)
   Genes: lyj:FKV23_08795

superpathway of seleno-compound metabolism
1. O3-Acetyl-L-serine acetate-lyase (adding hydrogen sulfide) (rxn35480_c), EC 2.5.1.47
   O-Acetyl-L-serine + Selenide <=> Acetate + Selenocysteine  (cytosol)
   Genes: csr:Cspa_c17650 or blr:BRLA_c014710 or toc:Toce_0711 or bbe:BBR47_01700 or pfla:Pflav_073950

Steroid hormone biosynthesis
1. Estrone 3-sulfate sulfohydrolase (rxn02798_c), EC 3.1.6.1, 3.1.6.2
   Estrone 3-sulfate + H2O => Estrone + Sulfate + H+  (cytosol)
   Genes: vir:X953_15095 or brx:BH708_16510

N-Glycan biosynthesis
1. GDPmannose:dolichyl-phosphate O-beta-D-mannosyltransferase (rxn05918_c), EC 2.4.1.83
   Dolichyl phosphate + H+ + GDP-mannose <=> Dolichyl phosphate D-mannose + GDP  (cytosol)
   Genes: hals:D7D81_14135

unsaturated, even numbered fatty acid beta-oxidation
1. Atech2 (rxn32636_c), EC 4.2.1.119, 4.2.1.17, 4.2.1.55
   3-Hydroxybutanoyl-CoA <=> H2O + Crotonyl-CoA  (cytosol)
   Genes: dex:HWD60_13890 or bagr:BA6348_06470

Arachidonic acid metabolism
1. Glutathione: 15-HPETE oxidoreductase (rxn04841_c), EC 1.11.1.9
   15(S)-HPETE + 2 GSH => Oxidized glutathione + 15(S)-HETE + H2O  (cytosol)
   Genes: vgo:GJW-30_1_03469
2. Glutathione: 5-HPETE oxidoreductase (rxn04840_c), EC 1.11.1.9
   5(S)-HPETE + 2 GSH => 5-HETE + H2O + Oxidized glutathione  (cytosol)
   Genes: vgo:GJW-30_1_03469

ribose phosphorylation
1. D-Ribose Pyranase (rxn11775_c), EC 5.-.-.-, 5.4.99.-, 5.4.99.62
   Ribose <=> beta-D-Ribofuranose  (cytosol)
   Genes: dru:Desru_1461

DDT degradation
1. rxn03772 (rxn03772_c)
   DDE + O2 => 1,1-Dichloro-2-(dihydroxy-4'-chlorophenyl)-2-(4'- chlorophenyl)ethylene  (cytosol)
   Genes: bxb:DR64_8609

Penicillin and cephalosporin biosynthesis
1. Penicillin amidohydrolase (rxn06112_c), EC 3.5.1.11
   Penam + H2O <=> 6-Aminopenicillanate + Carboxylic acid  (cytosol)
   Genes: ntr:B0W44_12210

Carbon fixation pathways in prokaryotes
1. Succinyl-Coa:Malate Coa-Transferase (rxn00286_c), EC 2.8.3.-, 2.8.3.22
   Succinyl-CoA + L-Malate <=> Malyl-CoA + Succinate  (cytosol)
   Genes: app:CAP2UW1_2506
2. Propanoyl-Coa:Nadp+ 2-Oxidoreductase, Nucleus (rxn35427_c), EC 1.3.1.-, 1.3.1.84
   NADP + Propionyl-CoA <=> NADPH + H+ + Acrylyl-CoA  (cytosol)
   Genes: msd:MYSTI_03692 or niy:FQ775_13560

Puromycin biosynthesis
1. R05677 (rxn25582_c)
   N-Acetylpuromycin + H2O <=> Puromycin + Acetate  (cytosol)
   Genes: ag:CAA63158

Glycosphingolipid biosynthesis - ganglio series
1. N-Acetyl-D-galactosaminyl-(N-acetylneuraminyl)-D-galactosyl-D- glucosylceramide N-acetylhexosaminohydrolase (rxn15478_c), EC 3.2.1.52
   GM2 + H2O <=> N-Acetyl-beta-D-galactosamine + GM3  (cytosol)
   Genes: ark:D6B99_12610

superpathway of phospholipid biosynthesis I (bacteria)
1. Acyl-Coa:Sn-Glycerol-3-Phosphate 1-O-Acyltransferase (rxn10204_c), EC 2.3.1.15
   Glycerol-3-phosphate + strcoa <=> CoA + 1-octadecanoyl-sn-glycerol 3-phosphate  (cytosol)

type IV lipoteichoic acid biosynthesis (S. pneumoniae)
1. choline transport via diffusion (extracellular to periplasm) (rxn08214_c)
   Choline [extracellular] <=> Choline [cytosol]

iron reduction and absorption
1. RXN-9458.ce (rxn25583_c)
   2 Fe2+ [extracellular] <=> 2 Fe2+ [cytosol]

nitrate reduction I (denitrification)
1. Trans-Rxn0-239.Cp (rxn09004_c)
   Nitrite [extracellular] + Nitrate [extracellular] <=> Nitrite [cytosol] + Nitrate [cytosol]

L-lysine biosynthesis I
1. Dihydrodipicolinic Acid Synthase (rxn19487_c), EC 4.2.1.52
   Pyruvate + L-Aspartate4-semialdehyde => 2 H2O + H+ + Dihydrodipicolinate  (cytosol)